P1_C6 (Mvgnu/glyclact): Alternate Carbon Metabolism
Organism: an organism or community that the file does not name
112 reactions and 89 genes.
The model file names no subsystems; reactions are grouped by the subsystem or pathway that their identifiers have in BiGG, VMH, KEGG or MetaCyc, so a group may be only a fragment of its pathway.

1. 1,3-propanediol dehydrogenase (13PPDH2)
   3-Hydroxypropanal + H+ + NADPH <-> 1,3-Propanediol + NADP+  (cytosol)
   Genes: BHEGOBKO_00010

2. 2-dehydro-D-gluconate reductase (NADH) (2DGLCNRx)
   2-Dehydro-D-gluconate + H+ + NADH -> D-Gluconate + NAD+  (cytosol)
   Genes: BHEGOBKO_01789

3. 2-dehydro-D-gluconate reductase (NADPH) (2DGLCNRy), EC 1.1.1.215
   2-Dehydro-D-gluconate + H+ + NADPH -> D-Gluconate + NADP+  (cytosol)
   Genes: BHEGOBKO_01789

4. 2-Inosose dehydratase (2INSD), EC 4.2.1.44
   2-Inosose -> D-2,3-Diketo 4-deoxy-epi-inositol + H2O  (cytosol)
   Genes: BHEGOBKO_05649

5. Alpha-amylase (AAMYL)
   1,4-alpha-D-glucan -> Maltohexaose  (cytosol)
   Genes: BHEGOBKO_04881

6. Maltodextrin glucosidase (maltohexaose) (MLTG4), EC 3.2.1.20
   H2O + Maltohexaose -> D-Glucose + Maltopentaose  (cytosol)
   Genes: BHEGOBKO_00365

7. Maltodextrin glucosidase (maltopentaose) (MLTG3), EC 3.2.1.20, 3.2.1.74
   H2O + Maltopentaose -> D-Glucose + Maltotetraose  (cytosol)
   Genes: BHEGOBKO_00365

8. Maltodextrin glucosidase (maltotetraose) (MLTG2)
   H2O + Maltotetraose -> D-Glucose + Maltotriose  (cytosol)
   Genes: BHEGOBKO_00365 or BHEGOBKO_04759

9. Maltodextrin glucosidase (maltotriose) (MLTG1), EC 3.2.1.20
   H2O + Maltotriose -> D-Glucose + Maltose  (cytosol)
   Genes: BHEGOBKO_00365 or BHEGOBKO_04759

10. Alpha-amylase (periplasm) (AAMYLpp)
   1,4-alpha-D-glucan -> Maltohexaose  (periplasm)
   Genes: BHEGOBKO_04759

11. Arbutin 6-phosphate glucohydrolase (AB6PGH), EC 3.2.1.86
   Arbutin 6-phosphate + H2O -> D-Glucose 6-phosphate + Hydroquinone  (cytosol)
   Genes: BHEGOBKO_02070

12. Phosphoglucomutase (PGMT), EC 5.4.2.2, 5.4.2.5, 5.4.2.8
   D-Glucose 1-phosphate <-> D-Glucose 6-phosphate  (cytosol)
   Genes: BHEGOBKO_05000

13. Acetyl-CoA:acetoacetyl-CoA transferase (ACACCT), EC 2.8.3.8, 2.8.3.9
   Acetoacetate + Acetyl-CoA -> Acetoacetyl-CoA + Acetate  (cytosol)
   Genes: BHEGOBKO_02910 or (BHEGOBKO_02909 and BHEGOBKO_02910)

14. N-acetylmuramate 6-phosphate hydrolase (ACM6PH), EC 4.2.1.126
   N-acetylmuramate 6-phosphate + H2O -> N-Acetyl-D-glucosamine 6-phosphate + D-Lactate  (cytosol)
   Genes: BHEGOBKO_04295

15. N-acetylglucosamine-6-phosphate deacetylase (AGDC), EC 3.5.1.25
   N-Acetyl-D-glucosamine 6-phosphate + H2O -> Acetate + D-Glucosamine 6-phosphate  (cytosol)
   Genes: BHEGOBKO_00408

16. Glucosamine-6-phosphate deaminase (G6PDA), EC 3.5.99.6
   D-Glucosamine 6-phosphate + H2O -> D-Fructose 6-phosphate + Ammonium  (cytosol)
   Genes: BHEGOBKO_00407

17. D-fructose 6-phosphate phosphatase (F6PP)
   D-Fructose 6-phosphate + H2O -> D-Fructose + Phosphate  (cytosol)
   Genes: BHEGOBKO_00324 or BHEGOBKO_00405 or BHEGOBKO_03112

18. Hexokinase (D-fructose:ATP) (HEX7), EC 2.7.1.1, 2.7.1.4
   ATP + D-Fructose -> ADP + D-Fructose 6-phosphate + H+  (cytosol)

19. Mannitol-1-phosphate 5-dehydrogenase (M1PD), EC 1.1.1.17
   D-Mannitol 1-phosphate + NAD+ <-> D-Fructose 6-phosphate + H+ + NADH  (cytosol)

20. Mannose-6-phosphate isomerase (MAN6PI), EC 5.3.1.8
   D-Mannose 6-phosphate <-> D-Fructose 6-phosphate  (cytosol)
   Genes: BHEGOBKO_00625 or BHEGOBKO_01147

21. Sorbitol-6-phosphate dehydrogenase (SBTPD), EC 1.1.1.140
   NAD+ + D-Sorbitol 6-phosphate <-> D-Fructose 6-phosphate + H+ + NADH  (cytosol)

22. N-acetylmannosamine 6-phosphate epimerase (AMANAPEr), EC 5.1.3.9
   N-Acetyl-D-mannosamine 6-phosphate <-> N-Acetyl-D-glucosamine 6-phosphate  (cytosol)

23. Adenosine hydrolase (ADNUC), EC 3.2.2.1, 3.2.2.7, 3.2.2.8
   Adenosine + H2O -> Adenine + D-Ribose  (cytosol)
   Genes: BHEGOBKO_01984 or BHEGOBKO_02444 or BHEGOBKO_02828 or BHEGOBKO_03998

24. Ribokinase (RBK), EC 2.7.1.15
   ATP + D-Ribose -> ADP + H+ + Alpha-D-Ribose 5-phosphate  (cytosol)
   Genes: BHEGOBKO_03278

25. Phosphopentomutase (PPM), EC 5.4.2.2, 5.4.2.7
   Alpha-D-Ribose 1-phosphate <-> Alpha-D-Ribose 5-phosphate  (cytosol)
   Genes: BHEGOBKO_00442

26. Ribose 5-phosphate phosphatase (R5PP)
   H2O + Alpha-D-Ribose 5-phosphate -> Phosphate + D-Ribose  (cytosol)
   Genes: BHEGOBKO_00405 or BHEGOBKO_00692 or BHEGOBKO_03112

27. Alcohol dehydrogenase (methanol) (ALCD1), EC 1.1.1.244
   Methanol + NAD+ <-> Formaldehyde + H+ + NADH  (cytosol)

28. Alcohol dehydrogenase (glycerol) (ALCD19), EC 1.1.1.21, 1.1.1.72
   D-Glyceraldehyde + H+ + NADH <-> Glycerol + NAD+  (cytosol)
   Genes: BHEGOBKO_02936 or BHEGOBKO_04258 or BHEGOBKO_05197

29. Glycerol kinase (GLYK), EC 2.7.1.30
   ATP + Glycerol -> ADP + Glycerol 3-phosphate + H+  (cytosol)
   Genes: BHEGOBKO_04673

30. Glycerol-3-phosphatase (G3PT), EC 3.1.3.2, 3.1.3.21
   Glycerol 3-phosphate + H2O -> Glycerol + Phosphate  (cytosol)
   Genes: BHEGOBKO_00405 or BHEGOBKO_00692

31. Aldehyde dehydrogenase (phenylacetaldehyde, NAD) (ALDD19xr), EC 1.2.1.39, 1.2.1.5
   H2O + NAD+ + Phenylacetaldehyde <-> 2 H+ + NADH + Phenylacetic acid  (cytosol)
   Genes: BHEGOBKO_02915

32. Aldehyde dehydrogenase (propanal, NADP) (ALDD3y)
   H2O + NADP+ + Propanal -> 2 H+ + NADPH + Propionate (n-C3:0)  (cytosol)
   Genes: BHEGOBKO_00010

33. Acetate-CoA ligase (ADP-forming) (ACCOAL), EC 6.2.1.13
   ATP + CoA + Propionate (n-C3:0) -> ADP + Phosphate + Propanoyl-CoA  (cytosol)
   Genes: BHEGOBKO_02669

34. 2-methylcitrate synthase (MCITS), EC 2.3.3.5
   H2O + Oxaloacetate + Propanoyl-CoA -> 2-Methylcitrate + CoA + H+  (cytosol)
   Genes: BHEGOBKO_02872

35. 2-methylcitrate dehydratase (MCITD), EC 4.2.1.79
   2-Methylcitrate -> Cis-2-Methylaconitate + H2O  (cytosol)

36. 2-methylisocitrate dehydratase (MICITDr), EC 4.2.1.99
   Cis-2-Methylaconitate + H2O <-> Methylisocitrate  (cytosol)

37. Methylisocitrate lyase (MCITL2), EC 4.1.3.30
   Methylisocitrate <-> Pyruvate + Succinate  (cytosol)
   Genes: BHEGOBKO_02870 or BHEGOBKO_04788

38. 2-dehydro-3-deoxy-6-phosphogalactonate aldolase (DDPGALA), EC 4.1.2.21, 4.1.2.55
   2-Dehydro-3-deoxy-D-galactonate 6-phosphate <-> Glyceraldehyde 3-phosphate + Pyruvate  (cytosol)

39. Tagatose-bisphosphate aldolase (TGBPA), EC 4.1.2.40
   D-Tagatose 1,6-biphosphate <-> Dihydroxyacetone phosphate + Glyceraldehyde 3-phosphate  (cytosol)
   Genes: BHEGOBKO_05650

40. Alkaline phosphatase (ALKP), EC 3.1.3.1, 3.1.3.2
   Dihydroxyacetone phosphate + H2O -> Dihydroxyacetone + Phosphate  (cytosol)
   Genes: BHEGOBKO_00702 or BHEGOBKO_00776 or BHEGOBKO_01348

41. Dihydroxyacetone phosphotransferase (DHAPT), EC 2.7.1.121
   Dihydroxyacetone + Phosphoenolpyruvate -> Dihydroxyacetone phosphate + Pyruvate  (cytosol)
   Genes: BHEGOBKO_04733 or (BHEGOBKO_02010 and BHEGOBKO_04735)

42. L-fuculose 1-phosphate aldolase (FCLPA), EC 4.1.2.17
   L-Fuculose 1-phosphate <-> Dihydroxyacetone phosphate + L-Lactaldehyde  (cytosol)
   Genes: BHEGOBKO_03557

43. Lactaldehyde dehydrogenase (LCADi), EC 1.2.1.22
   H2O + L-Lactaldehyde + NAD+ -> 2 H+ + L-Lactate + NADH  (cytosol)
   Genes: BHEGOBKO_02915 or BHEGOBKO_03995 or BHEGOBKO_04179 or BHEGOBKO_05661

44. Lacaldehyde reductase (S-propane-1,2-diol forming) (LCARS), EC 1.1.1.77
   H+ + L-Lactaldehyde + NADH <-> (S)-Propane-1,2-diol + NAD+  (cytosol)
   Genes: BHEGOBKO_02980

45. Propanoyl-CoA: succinate CoA-transferase (PPCSCT), EC 2.8.3.1
   Propanoyl-CoA + Succinate -> Propionate (n-C3:0) + Succinyl-CoA  (cytosol)
   Genes: BHEGOBKO_00939

46. Propionate kinase (PPAKr), EC 2.7.2.15
   ADP + Propanoyl phosphate <-> ATP + Propionate (n-C3:0)  (cytosol)
   Genes: BHEGOBKO_03706

47. Methylmalonyl-CoA mutase (MMM2), EC 5.4.99.2
   Succinyl-CoA -> (R)-Methylmalonyl-CoA  (cytosol)

48. Methylmalonyl-CoA epimerase (MME), EC 5.1.99.1
   (R)-Methylmalonyl-CoA <-> (S)-Methylmalonyl-CoA  (cytosol)
   Genes: BHEGOBKO_00899

49. Methylmalonyl-CoA decarboxylase (MMCD), EC 4.1.1.41, 4.1.1.9
   H+ + (S)-Methylmalonyl-CoA -> CO2 + Propanoyl-CoA  (cytosol)

50. Propanoyl-CoA:NADP+ 2-oxidoreductase (PCNO), EC 1.3.1.-, 1.3.1.84
   NADP+ + Propanoyl-CoA <-> H+ + NADPH + Propenoyl-CoA  (cytosol)
   Genes: BHEGOBKO_04258

51. Phosphate acetyltransferase (PTA2), EC 2.3.1.222, 2.3.1.8
   Phosphate + Propanoyl-CoA -> CoA + Propanoyl phosphate  (cytosol)
   Genes: BHEGOBKO_03103

52. Aldehyde dehydrogenase (butanal, NAD) (ALDD4)
   Butanal + H2O + NAD+ -> Butyrate (n-C4:0) + 2 H+ + NADH  (cytosol)
   Genes: BHEGOBKO_03995 or BHEGOBKO_05661

53. Acetyl-CoA:butyrate-CoA transferase (BUTCT), EC 2.8.3.8
   Acetyl-CoA + Butyrate (n-C4:0) -> Acetate + Butanoyl-CoA  (cytosol)
   Genes: BHEGOBKO_02910 or (BHEGOBKO_02909 and BHEGOBKO_02910)

54. Allantoate amidohydrolase (ALLTAMH), EC 3.5.3.9
   Allantoate + 2 H2O + 2 H+ -> CO2 + 2 Ammonium + (-)-Ureidoglycolate  (cytosol)
   Genes: BHEGOBKO_04442

55. Ureidoglycolate dehydrogenase (URDGLYCD), EC 1.1.1.154, 1.1.1.350
   NAD+ + (-)-Ureidoglycolate -> H+ + NADH + Oxalureate  (cytosol)

56. Arginine deiminase (ARGDr), EC 3.5.3.6
   L-Arginine + H2O -> L-Citrulline + Ammonium  (cytosol)
   Genes: BHEGOBKO_03531

57. 6-phospho-beta-glucosidase (BGLA1)
   6-Phospho-beta-D-glucosyl-(1,4)-D-glucose + H2O -> D-Glucose 6-phosphate + D-Glucose  (cytosol)
   Genes: BHEGOBKO_02070

58. 3,5-cyclic-nucleotide phosphodiesterase (CDGUNPD)
   Cyclic diguanosine monophosphate + H2O -> 5-Phosphoguanylyl(3->5)guanosine + H+  (cytosol)
   Genes: BHEGOBKO_00837 or BHEGOBKO_00855 or BHEGOBKO_03019 or BHEGOBKO_03067 or BHEGOBKO_03128 or BHEGOBKO_04798 or BHEGOBKO_05972

59. Cytidine hydrolase (CYTDH), EC 3.2.2.3, 3.2.2.8
   Cytidine + H2O -> Cytosine + D-Ribose  (cytosol)
   Genes: BHEGOBKO_01984 or BHEGOBKO_02228 or BHEGOBKO_02444

60. 2-Deoxy-5-Keto-D-gluconate kinase (D5KGK), EC 2.7.1.92
   ATP + 2-Deoxy-5-keto-D-gluconic acid -> ADP + 2-Deoxy-5-keto-D-gluconic acid 6-phosphate + H+  (cytosol)

61. 2-Deoxy-5-keto-D-gluconate 6-phosphate aldolase (D5KGPA), EC 4.1.2.29
   2-Deoxy-5-keto-D-gluconic acid 6-phosphate -> Dihydroxyacetone phosphate + Malonate semialdehyde  (cytosol)

62. Diacetylchitobiose-6-phosphate hydrolase (DC6PH)
   Diacetylchitobiose-6-phosphate + H2O -> N-Acetyl-D-glucosamine 6-phosphate + N-Acetyl-D-glucosamine  (cytosol)
   Genes: BHEGOBKO_02069

63. 2-dehydro-3-deoxygluconokinase (DDGLK), EC 2.7.1.178, 2.7.1.45
   2-Dehydro-3-deoxy-D-gluconate + ATP -> 2-Dehydro-3-deoxy-D-gluconate 6-phosphate + ADP + H+  (cytosol)
   Genes: BHEGOBKO_05708

64. 2,4-dihydroxyhept-2-ene-1,7-dioic acid aldolase (DHEDAA), EC 4.1.2.52
   2,4-Dihydroxyhept-2-enedioate -> Pyruvate + Succinic semialdehyde  (cytosol)

65. 2,5-diketo-D-gluconate reductase (DKGLCNR1)
   2,5-diketo-D-gluconate + H+ + NADPH -> 2-Dehydro-L-gulonate + NADP+  (cytosol)

66. 2-Dehydro-L-gulonate reductase to gluconate (NADH) (2DGULRGx)
   2-Dehydro-L-gulonate + H+ + NADH -> D-Gluconate + NAD+  (cytosol)
   Genes: BHEGOBKO_01789

67. 2-Dehydro-L-gulonate reductase to gluconate (NADPH) (2DGULRGy)
   2-Dehydro-L-gulonate + H+ + NADPH -> D-Gluconate + NADP+  (cytosol)
   Genes: BHEGOBKO_01789

68. 2-dehydro-L-gulonate reductase (NADH) (2DGULRx)
   2-Dehydro-L-gulonate + H+ + NADH -> L-Idonate + NAD+  (cytosol)
   Genes: BHEGOBKO_01789

69. L-idonate 5-dehydrogenase (IDOND), EC 1.1.1.264, 1.1.1.366
   5-Dehydro-D-gluconate + H+ + NADH <-> L-Idonate + NAD+  (cytosol)

70. 2-dehydro-L-gulonate reductase (NADPH) (2DGULRy)
   2-Dehydro-L-gulonate + H+ + NADPH -> L-Idonate + NADP+  (cytosol)
   Genes: BHEGOBKO_01789

71. 2,5-diketo-D-gluconate reductase (NADH) (DKGLCNR2x)
   2,5-diketo-D-gluconate + H+ + NADH -> 5-Dehydro-D-gluconate + NAD+  (cytosol)
   Genes: BHEGOBKO_01789

72. 5-dehydro-D-gluconate reductase (5DGLCNR), EC 1.1.1.69
   5-Dehydro-D-gluconate + H+ + NADPH -> D-Gluconate + NADP+  (cytosol)

73. 2,5-diketo-D-gluconate reductase (NADPH) (DKGLCNR2y), EC 1.1.1.215
   2,5-diketo-D-gluconate + H+ + NADPH -> 5-Dehydro-D-gluconate + NADP+  (cytosol)
   Genes: BHEGOBKO_01789

74. Deoxyribokinase (DRBK), EC 2.7.1.15
   ATP + Deoxyribose -> 2-Deoxy-D-ribose 5-phosphate + ADP + H+  (cytosol)
   Genes: BHEGOBKO_03278

75. Deoxyribose-phosphate aldolase (DRPA), EC 4.1.2.4
   2-Deoxy-D-ribose 5-phosphate -> Acetaldehyde + Glyceraldehyde 3-phosphate  (cytosol)
   Genes: BHEGOBKO_00915

76. Aldehyde dehydrogenase (acetaldehyde, NAD) (ALDD2x), EC 1.2.1.3, 1.2.1.5
   Acetaldehyde + H2O + NAD+ -> Acetate + 2 H+ + NADH  (cytosol)
   Genes: BHEGOBKO_02915 or BHEGOBKO_03995 or BHEGOBKO_04179 or BHEGOBKO_05661

77. Aldehyde dehydrogenase (acetaldehyde, NADP) (ALDD2y), EC 1.2.1.-, 1.2.1.4, 1.2.1.5
   Acetaldehyde + H2O + NADP+ -> Acetate + 2 H+ + NADPH  (cytosol)
   Genes: BHEGOBKO_00010 or BHEGOBKO_02332 or BHEGOBKO_04231

78. Phosphopentomutase 2 (deoxyribose) (PPM2), EC 5.4.2.7
   2-Deoxy-D-ribose 1-phosphate <-> 2-Deoxy-D-ribose 5-phosphate  (cytosol)
   Genes: BHEGOBKO_00442

79. D-fructose 1-phosphate phosphatase (F1PP)
   D-Fructose 1-phosphate + H2O -> D-Fructose + Phosphate  (cytosol)
   Genes: BHEGOBKO_00405 or BHEGOBKO_03112

80. Beta-fructofuranosidase (FFSD), EC 3.2.1.26
   H2O + Sucrose 6-phosphate -> D-Fructose + D-Glucose 6-phosphate  (cytosol)

81. Fructose-1-phosphate kinase (FRUK), EC 2.7.1.56
   ATP + D-Fructose 1-phosphate -> ADP + D-Fructose 1,6-bisphosphate + H+  (cytosol)
   Genes: BHEGOBKO_00008

82. Galactonate dehydratase (GALCTND), EC 4.2.1.140, 4.2.1.6
   D-Galactonate -> 2-Dehydro-3-deoxy-D-galactonate + H2O  (cytosol)

83. 2-dehydro-3-deoxygalactonokinase (DDGALK), EC 2.7.1.178, 2.7.1.58
   2-Dehydro-3-deoxy-D-galactonate + ATP -> 2-Dehydro-3-deoxy-D-galactonate 6-phosphate + ADP + H+  (cytosol)

84. Galactitol-1-phosphate dehydrogenase (GLTPD), EC 1.1.1.251
   Galactitol 1-phosphate + NAD+ <-> H+ + NADH + D-Tagatose 6-phosphate  (cytosol)
   Genes: BHEGOBKO_02624

85. Phosphofructokinase (PFK_2), EC 2.7.1.11, 2.7.1.144, 2.7.1.56
   ATP + D-Tagatose 6-phosphate -> ADP + H+ + D-Tagatose 1,6-biphosphate  (cytosol)
   Genes: BHEGOBKO_03667

86. Hydroxypyruvate isomerase (HPYRI), EC 5.3.1.22
   Hydroxypyruvate <-> 2-Hydroxy-3-oxopropanoate  (cytosol)

87. Tartronate semialdehyde reductase (TRSARr), EC 1.1.1.60
   2-Hydroxy-3-oxopropanoate + H+ + NADH <-> (R)-Glycerate + NAD+  (cytosol)
   Genes: BHEGOBKO_02868

88. Hydroxypyruvate reductase (NADH) (HPYRRx), EC 1.1.1.26, 1.1.1.29, 1.1.1.81
   H+ + Hydroxypyruvate + NADH -> (R)-Glycerate + NAD+  (cytosol)
   Genes: BHEGOBKO_01789 or BHEGOBKO_04045

89. Hydroxypyruvate reductase (NADPH) (HPYRRy), EC 1.1.1.79, 1.1.1.81
   H+ + Hydroxypyruvate + NADPH -> (R)-Glycerate + NADP+  (cytosol)
   Genes: BHEGOBKO_01789

90. Acetyl-CoA:hexanoate-CoA transferase (HXCT), EC 2.8.3.8
   Acetyl-CoA + Hexanoate (n-C6:0) -> Acetate + Hexanoyl-CoA (n-C6:0CoA)  (cytosol)
   Genes: BHEGOBKO_02910

91. Ketoinositol reductase (INOSR)
   2-Inosose + H+ + NADPH -> Myo-Inositol + NADP+  (cytosol)
   Genes: BHEGOBKO_05645

92. B-galactosidase (LACZpp), EC 3.2.1.108, 3.2.1.23
   H2O + Lactose -> D-Galactose + D-Glucose  (periplasm)

93. Maltodextrin glucosidase (maltoheptaose) (MLTG5), EC 3.2.1.20
   H2O + Maltoheptaose -> D-Glucose + Maltohexaose  (cytosol)
   Genes: BHEGOBKO_00365

94. 2-Oxobutanoate formate lyase (OBTFL), EC 2.3.1.54
   2-Oxobutanoate + CoA -> Formate + Propanoyl-CoA  (cytosol)
   Genes: BHEGOBKO_03444

95. 2-oxopent-4-enoate hydratase (OP4ENH), EC 4.2.1.80
   H2O + 2-Oxopent-4-enoate -> 4-Hydroxy-2-oxopentanoate  (cytosol)

96. 4-hydroxy-2-oxopentanoate aldolase (HOPNTAL), EC 4.1.2.n4, 4.1.3.39
   4-Hydroxy-2-oxopentanoate -> Acetaldehyde + Pyruvate  (cytosol)

97. Phosphoglycolate phosphatase (PGLYCP), EC 3.1.3.18
   2-Phosphoglycolate + H2O -> Glycolate + Phosphate  (cytosol)
   Genes: BHEGOBKO_00561 or BHEGOBKO_02019 or BHEGOBKO_02969 or BHEGOBKO_02982 or BHEGOBKO_05373 or BHEGOBKO_05375

98. Phosphomannomutase (PMANM), EC 5.4.2.8
   D-Mannose 1-phosphate <-> D-Mannose 6-phosphate  (cytosol)
   Genes: BHEGOBKO_00625 or BHEGOBKO_01805

99. Mannose 6-phosphate phosphatase (MN6PP)
   H2O + D-Mannose 6-phosphate -> D-Mannose + Phosphate  (cytosol)
   Genes: BHEGOBKO_00324 or BHEGOBKO_00405 or BHEGOBKO_03112

100. Hexokinase (D-mannose:ATP) (HEX4), EC 2.7.1.1, 2.7.1.7
   ATP + D-Mannose -> ADP + H+ + D-Mannose 6-phosphate  (cytosol)
   Genes: BHEGOBKO_03493

101. Sucrose hydrolyzing enzyme (SUCR), EC 2.4.1.10, 2.4.1.4, 2.4.1.9, 3.2.1.10, 3.2.1.20, 3.2.1.26, 3.2.1.48
   H2O + Sucrose -> D-Fructose + D-Glucose  (cytosol)
   Genes: BHEGOBKO_00365

102. Trehalose-6-phosphate hydrolase (TRE6PH), EC 3.2.1.122, 3.2.1.93
   H2O + Alpha,alpha'-Trehalose 6-phosphate -> D-Glucose 6-phosphate + D-Glucose  (cytosol)
   Genes: BHEGOBKO_00365 or BHEGOBKO_03306 or BHEGOBKO_04759

103. UDPglucose 4-epimerase (UDPG4E), EC 5.1.3.2
   UDPglucose <-> UDPgalactose  (cytosol)
   Genes: BHEGOBKO_00040 or BHEGOBKO_03166 or BHEGOBKO_03447 or BHEGOBKO_04910 or BHEGOBKO_05962

104. Uridine hydrolase (URIH), EC 3.2.2.3
   H2O + Uridine -> D-Ribose + Uracil  (cytosol)
   Genes: BHEGOBKO_01984 or BHEGOBKO_02228 or BHEGOBKO_02444

105. Acyl-CoA dehydrogenase (pentanoyl-CoA) (VCOAD)
   FAD + Pentanoyl-CoA <-> FADH2 + Pent-2-enoyl-CoA  (cytosol)

106. Xylose isomerase (XYLI1), EC 5.3.1.5
   D-Xylose <-> D-Xylulose  (cytosol)

107. Xylulokinase (XYLK), EC 2.7.1.17
   ATP + D-Xylulose -> ADP + H+ + D-Xylulose 5-phosphate  (cytosol)
   Genes: BHEGOBKO_01725

108. Gamma-glutamyl-gamma aminobutyric acid dehydrogenase (GGGABADr), EC 1.2.1.-
   Gamma-glutamyl-gamma-butyraldehyde + H2O + NADP+ <-> Gamma-glutamyl-gamma aminobutyric acid + 2 H+ + NADPH  (cytosol)

109. Gamma-glutamyl-gamma-aminobutyric acid hydrolase (GGGABAH), EC 3.5.1.94
   Gamma-glutamyl-gamma aminobutyric acid + H2O -> 4-Aminobutanoate + L-Glutamate  (cytosol)
   Genes: BHEGOBKO_04634

110. Gamma glutamyl putrescine synthase (GGPTRCS), EC 6.3.1.11
   ATP + L-Glutamate + Putrescine -> ADP + Gamma-glutamyl-putrescine + H+ + Phosphate  (cytosol)

111. Gamma glutamyl putrescine oxidase (GGPTRCO)
   Gamma-glutamyl-putrescine + H2O + O2 -> Gamma-glutamyl-gamma-butyraldehyde + Hydrogen peroxide + Ammonium  (cytosol)

112. Glycine transaminase (GLYTA), EC 2.6.1.4, 2.6.1.44
   L-Glutamate + Glyoxylate -> 2-Oxoglutarate + Glycine  (cytosol)
   Genes: BHEGOBKO_02765